One subsystem of Mada106 (Talon-Jost/SynCom), a genome-scale metabolic model of an organism or community that the file does not name: 7 reactions and 6 genes.

reaction | equation | compartment | EC | gene rule | PMID
ATP:L-aspartate 4-phosphotransferase | ATP + L-Aspartate <=> ADP + 4-Phospho-L-aspartate | cytosol | 2.7.2.4 | gnl_DSMZ_unitig_0_quiver_consensus_2725569_2724358 | -
L-Aspartate-4-semialdehyde:NADP+ oxidoreductase (phosphorylating) | Phosphate + NADP + L-Aspartate4-semialdehyde <=> H+ + NADPH + 4-Phospho-L-aspartate | cytosol | 1.2.1.11 | gnl_DSMZ_unitig_0_quiver_consensus_1946527_1945466 | -
L-Aspartate-4-semialdehyde hydro-lyase (adding pyruvate and cyclizing) | Pyruvate + L-Aspartate4-semialdehyde => H2O + H+ + (2S,4S)-4-Hydroxy-2,3,4,5-tetrahydrodipicolinate | cytosol | 4.3.3.7, 4.2.1.52 | gnl_DSMZ_unitig_0_quiver_consensus_1578445_1577696 or gnl_DSMZ_unitig_0_quiver_consensus_2058495_2057647 | -
2,3,4,5-Tetrahydrodipicolinate:NAD+ oxidoreductase | H+ + NADH + (2S,4S)-4-Hydroxy-2,3,4,5-tetrahydrodipicolinate => H2O + NAD + tetrahydrodipicolinate | cytosol | 1.17.1.8, 1.3.1.26 | gnl_DSMZ_unitig_0_quiver_consensus_2064901_2064173 | -
2,3,4,5-Tetrahydrodipicolinate:NADP+ oxidoreductase | H+ + NADPH + (2S,4S)-4-Hydroxy-2,3,4,5-tetrahydrodipicolinate => H2O + NADP + tetrahydrodipicolinate | cytosol | 1.17.1.8, 1.3.1.26 | gnl_DSMZ_unitig_0_quiver_consensus_2064901_2064173 | -
LL-2,6-Diaminoheptanedioate 2-epimerase | LL-2,6-Diaminopimelate <=> meso-2,6-Diaminopimelate | cytosol | 5.1.1.7 | - | -
meso-2,6-diaminoheptanedioate carboxy-lyase (L-lysine-forming) | H+ + meso-2,6-Diaminopimelate => CO2 + L-Lysine | cytosol | 4.1.1.20 | gnl_DSMZ_unitig_0_quiver_consensus_818230_819582 | -

Genes: gnl_DSMZ_unitig_0_quiver_consensus_818230_819582, gnl_DSMZ_unitig_0_quiver_consensus_2725569_2724358, gnl_DSMZ_unitig_0_quiver_consensus_1946527_1945466, gnl_DSMZ_unitig_0_quiver_consensus_1578445_1577696, gnl_DSMZ_unitig_0_quiver_consensus_2058495_2057647, gnl_DSMZ_unitig_0_quiver_consensus_2064901_2064173

Subsystem: L-lysine biosynthesis VI